Automatically generated from KEGG database (eljungqvist/eciGEL): Reactions with no subsystem (part 1 of 3)
Organism: an organism or community that the file does not name
850 reactions and 636 genes.

1. Aminobenzoate_import
   2 H2O [cytosol] + 2 ATP [cytosol] + p-aminobenzoate_e [extracellular] -> 2 ADP [cytosol] + 2 Orthophosphate [cytosol] + 2 H+ [cytosol] + 4-Aminobenzoate [cytosol]

2. CO2toH2Carbonate
   H2O + CO2 -> H2CO3  (cytosol)

3. (reversible)
   H2CO3 -> H2O + CO2  (cytosol)

4. H2CarbonatetoCarbonate
   H2CO3 -> H+ + HCO3-  (cytosol)

5. (reversible)
   H+ + HCO3- -> H2CO3  (cytosol)

6. ATP:L-threonyl,bicarbonate adenylyltransferase, EC 2.7.7.87
   ATP + H+ + L-Threonine + HCO3- + 1.57261 prot_AKU26633.1 -> H2O + Diphosphate + L-Threonylcarbamoyladenylate  (cytosol)
   Genes: IB49_09425
   Note: Included by getKEGGModelForOrganism (using HMMs)

7. ATP:L-threonyl,bicarbonate adenylyltransferase (reversible), EC 2.7.7.87
   H2O + Diphosphate + L-Threonylcarbamoyladenylate + 0.197005 prot_AKU26633.1 -> ATP + H+ + L-Threonine + HCO3-  (cytosol)
   Genes: IB49_09425
   Note: Included by getKEGGModelForOrganism (using HMMs)

8. Protein biosynthesis pseudoreaction
   18.455 H2O + 9.2275 ATP + 0.5669 L-Glutamate + 0.8787 Glycine + 1.075 L-Alanine + 18.455 GTP + 0.5813 L-Lysine + 0.4037 L-Aspartate + 0.4253 L-Arginine + 0.5674 L-Glutamine + 0.4 L-Serine + 0.2087 L-Methionine + 0.1181 L-Tryptophan + 0.2884 L-Phenylalanine + 0.2455 L-Tyrosine + 0.1317 L-Cysteine + 0.7333 L-Leucine + 0.1727 L-Histidine + 0.3865 L-Proline + 0.4042 L-Asparagine + 0.6649 L-Valine + 0.4961 L-Threonine + 0.4789 L-Isoleucine -> 18.455 Orthophosphate + 9.2275 Diphosphate + 9.2275 AMP + 18.455 GDP + 1.146 Protein  (cytosol)

9. Biomass pseudoreaction
   50 H2O + 50 ATP + 0.04 Cellmembrane + 0.11 Cellwall + 0.028 CofactorPool + 0.02 DNA + 0.012 Glycogen + 0.51 Protein + 0.28 RNA -> Biomass + 50 ADP + 50 Orthophosphate + 50 H+  (cytosol)

10. ATP:HCO3- phosphotransferase, EC 6.3.5.5
   ATP + HCO3- + 175.937 prot_AKU27644.1 -> ADP + Carboxyphosphate  (cytosol)
   Genes: IB49_16005
   Note: Included by getKEGGModelForOrganism (using HMMs)

11. ATP:HCO3- phosphotransferase (reversible), EC 6.3.5.5
   ADP + Carboxyphosphate + 0.00030893 prot_AKU27644.1 -> ATP + HCO3-  (cytosol)
   Genes: IB49_16005
   Note: Included by getKEGGModelForOrganism (using HMMs)

12. ATP:HCO3- phosphotransferase, EC 6.3.5.5
   ATP + HCO3- + 1.2049 prot_AKU27643.1 -> ADP + Carboxyphosphate  (cytosol)
   Genes: IB49_16000
   Note: Included by getKEGGModelForOrganism (using HMMs)

13. ATP:HCO3- phosphotransferase (reversible), EC 6.3.5.5
   ADP + Carboxyphosphate + 0.269688 prot_AKU27643.1 -> ATP + HCO3-  (cytosol)
   Genes: IB49_16000
   Note: Included by getKEGGModelForOrganism (using HMMs)

14. ATP:HCO3- phosphotransferase, EC 6.3.5.5
   ATP + HCO3- + 332.461 prot_AKU27370.1 -> ADP + Carboxyphosphate  (cytosol)
   Genes: IB49_14300
   Note: Included by getKEGGModelForOrganism (using HMMs)

15. ATP:HCO3- phosphotransferase (reversible), EC 6.3.5.5
   ADP + Carboxyphosphate + 28.0568 prot_AKU27370.1 -> ATP + HCO3-  (cytosol)
   Genes: IB49_14300
   Note: Included by getKEGGModelForOrganism (using HMMs)

16. R10949_EXP_1, EC 6.3.5.5
   Ammonia + Carboxyphosphate + 0.107825 prot_AKU27644.1 -> Orthophosphate + H+ + Carbamate  (cytosol)
   Genes: IB49_16005
   Note: Included by getKEGGModelForOrganism (using HMMs)

17. (reversible), EC 6.3.5.5
   Orthophosphate + H+ + Carbamate + 11.0836 prot_AKU27644.1 -> Ammonia + Carboxyphosphate  (cytosol)
   Genes: IB49_16005
   Note: Included by getKEGGModelForOrganism (using HMMs)

18. R10949_EXP_2, EC 6.3.5.5
   Ammonia + Carboxyphosphate + 12.5887 prot_AKU27643.1 -> Orthophosphate + H+ + Carbamate  (cytosol)
   Genes: IB49_16000
   Note: Included by getKEGGModelForOrganism (using HMMs)

19. (reversible), EC 6.3.5.5
   Orthophosphate + H+ + Carbamate + 44.1329 prot_AKU27643.1 -> Ammonia + Carboxyphosphate  (cytosol)
   Genes: IB49_16000
   Note: Included by getKEGGModelForOrganism (using HMMs)

20. R10949_EXP_3, EC 6.3.5.5
   Ammonia + Carboxyphosphate + 7.10239 prot_AKU27370.1 -> Orthophosphate + H+ + Carbamate  (cytosol)
   Genes: IB49_14300
   Note: Included by getKEGGModelForOrganism (using HMMs)

21. (reversible), EC 6.3.5.5
   Orthophosphate + H+ + Carbamate + 27.1006 prot_AKU27370.1 -> Ammonia + Carboxyphosphate  (cytosol)
   Genes: IB49_14300
   Note: Included by getKEGGModelForOrganism (using HMMs)

22. DNA pseudoreaction
   0.763 dATP + 0.793 dGTP + 0.903 dCTP + 0.824 dTTP -> 3.3 Diphosphate + DNA  (cytosol)

23. Folate_import
   2 H2O [cytosol] + 2 ATP [cytosol] + Folate_e [extracellular] -> 2 ADP [cytosol] + 2 Orthophosphate [cytosol] + 2 H+ [cytosol] + Folate [cytosol]

24. Cofactor pool pseudoreaction
   NAD+ + 0.054 NADP+ + 0.013 CoA + 0.013 FAD + 0.04 Pyridoxal phosphate + 0.025 S-Adenosyl-L-methionine + 0.16 Heme + 0.022 FMN + 0.4 Biotin + 0.22 Folate -> CofactorPool  (cytosol)

25. Galactose_import
   2 H2O [cytosol] + 2 ATP [cytosol] + Galactose_e [extracellular] -> 2 ADP [cytosol] + 2 Orthophosphate [cytosol] + 2 H+ [cytosol] + D-Galactose [cytosol]

26. Glycogen pseudoreaction
   ADP-glucose -> ADP + 0.162 Glycogen  (cytosol)

27. Iron_import
   2 H2O [cytosol] + 2 ATP [cytosol] + Fe_e [extracellular] -> 2 ADP [cytosol] + 2 Orthophosphate [cytosol] + 2 H+ [cytosol] + Fe2+ [cytosol]

28. S-adenosyl-L-methionine:protoheme C-methyltransferase (anaerobilin-producing) (reversible), EC 2.1.1.342
   S-Adenosyl-L-homocysteine + L-Methionine + 2 Oxidized flavodoxin + 5'-Deoxyadenosine + Fe2+ + Anaerobilin + 0.0289041 prot_AKU25812.1 -> 2 S-Adenosyl-L-methionine + Heme + 2 Reduced flavodoxin  (cytosol)
   Genes: IB49_04340
   Note: Included by getKEGGModelForOrganism (using HMMs)

29. S-adenosylmethionine decarboxylase, EC 4.1.1.50
   S-Adenosyl-L-methionine + H+ + 3.2559 prot_AKU26024.1 -> CO2 + S-Adenosylmethioninamine  (cytosol)
   Genes: IB49_05515

30. S-adenosyl-L-methionine:protoheme C-methyltransferase (anaerobilin-producing), EC 2.1.1.342
   2 S-Adenosyl-L-methionine + Heme + 2 Reduced flavodoxin + 13.9776 prot_AKU25812.1 -> S-Adenosyl-L-homocysteine + L-Methionine + 2 Oxidized flavodoxin + 5'-Deoxyadenosine + Fe2+ + Anaerobilin  (cytosol)
   Genes: IB49_04340
   Note: Included by getKEGGModelForOrganism (using HMMs)

31. Nicotinate_import
   2 H2O [cytosol] + 2 ATP [cytosol] + Nicotinicacid_e [extracellular] -> 2 ADP [cytosol] + 2 Orthophosphate [cytosol] + 2 H+ [cytosol] + Nicotinate [cytosol]

32. Peptidoglycan pseudoreaction
   Undecaprenyl-diphospho-N-acetylmuramoyl-(N-acetylglucosamine)-L-alanyl-D-glutamyl-meso-2,6-diaminopimeloyl-D-alanyl-D-alanine -> di-trans,poly-cis-Undecaprenyl diphosphate + Peptidoglycan  (cytosol)

33. Cell wall pseudoreaction
   0.45 Peptidoglycan + 0.55 Teichuronic_acid -> Cellwall  (cytosol)

34. PyrHCl_import
   2 H2O [cytosol] + 2 ATP [cytosol] + Pyridoxine_e [extracellular] -> 2 ADP [cytosol] + 2 Orthophosphate [cytosol] + 2 H+ [cytosol] + Pyridoxine [cytosol]

35. RNA pseudoreaction
   0.726 ATP + 0.756 GTP + 0.855 CTP + 0.781 UTP -> 3.1 Diphosphate + RNA  (cytosol)

36. Teichuronic acid pseudoreaction
   2 UDP-glucuronate + 2 UDP-N-acetyl-D-galactosamine -> 3 UDP + 3 H+ + UMP + 0.8366 Teichuronic_acid  (cytosol)

37. UDP-N,N'-diacetylbacillosamine:tritrans,heptacis-undecaprenyl-phosphate N,N'-diacetylbacillosamine transferase (reversible), EC 2.7.8.36
   UMP + N,N'-Diacetyl-alpha-D-bacillosaminyldiphospho-tritrans,heptacis-undecaprenol + 0.000227919 prot_AKU26581.1 -> UDP-N,N'-Diacetylbacillosamine + tritrans,heptacis-Undecaprenyl phosphate  (cytosol)
   Genes: IB49_09150
   Note: Included by getKEGGModelForOrganism (using HMMs)

38. UDP-N,N'-diacetylbacillosamine:tritrans,heptacis-undecaprenyl-phosphate N,N'-diacetylbacillosamine transferase, EC 2.7.8.36
   UDP-N,N'-Diacetylbacillosamine + tritrans,heptacis-Undecaprenyl phosphate + 0.00843284 prot_AKU26581.1 -> UMP + N,N'-Diacetyl-alpha-D-bacillosaminyldiphospho-tritrans,heptacis-undecaprenol  (cytosol)
   Genes: IB49_09150
   Note: Included by getKEGGModelForOrganism (using HMMs)

39. Thiamine_import
   2 H2O [cytosol] + 2 ATP [cytosol] + Thiamine_e [extracellular] -> 2 ADP [cytosol] + 2 Orthophosphate [cytosol] + 2 H+ [cytosol] + Thiamine [cytosol]

40. VitB12_import
   2 H2O [cytosol] + 2 ATP [cytosol] + VitB12_e [extracellular] -> 2 ADP [cytosol] + 2 Orthophosphate [cytosol] + 2 H+ [cytosol] + Cob(I)alamin [cytosol]

41. usage_prot_AKU25202.1
   prot_pool -> prot_AKU25202.1  (cytosol)
   Genes: IB49_00155

42. usage_prot_AKU25211.1
   prot_pool -> prot_AKU25211.1  (cytosol)
   Genes: IB49_00225

43. usage_prot_AKU25213.1
   prot_pool -> prot_AKU25213.1  (cytosol)
   Genes: IB49_00235

44. usage_prot_AKU25214.1
   prot_pool -> prot_AKU25214.1  (cytosol)
   Genes: IB49_00240

45. usage_prot_AKU25217.1
   prot_pool -> prot_AKU25217.1  (cytosol)
   Genes: IB49_00260

46. usage_prot_AKU25227.1
   prot_pool -> prot_AKU25227.1  (cytosol)
   Genes: IB49_00320

47. usage_prot_AKU25230.1
   prot_pool -> prot_AKU25230.1  (cytosol)
   Genes: IB49_00335

48. usage_prot_AKU25231.1
   prot_pool -> prot_AKU25231.1  (cytosol)
   Genes: IB49_00340

49. usage_prot_AKU25232.1
   prot_pool -> prot_AKU25232.1  (cytosol)
   Genes: IB49_00345

50. usage_prot_AKU25273.1
   prot_pool -> prot_AKU25273.1  (cytosol)
   Genes: IB49_00660

51. usage_prot_AKU25275.1
   prot_pool -> prot_AKU25275.1  (cytosol)
   Genes: IB49_00680

52. usage_prot_AKU25276.1
   prot_pool -> prot_AKU25276.1  (cytosol)
   Genes: IB49_00695

53. usage_prot_AKU25281.1
   prot_pool -> prot_AKU25281.1  (cytosol)
   Genes: IB49_00730

54. ATP_Synthase
   ADP [cytosol] + Orthophosphate [cytosol] + 4 H_e [extracellular] + 0.000113951 prot_AKU25281.1 [cytosol] + 0.000145032 prot_AKU26616.1 [cytosol] + 0.000516943 prot_AKU26617.1 [cytosol] + 0.000317229 prot_AKU26618.1 [cytosol] + 0.000546877 prot_AKU26619.1 [cytosol] + 0.000196232 prot_AKU26620.1 [cytosol] + 0.000200465 prot_AKU26621.1 [cytosol] + 6.98099e-05 prot_AKU26622.1 [cytosol] + 0.000260592 prot_AKU26623.1 [cytosol] + 0.000130624 prot_AKU26624.1 [cytosol] + 0.000457244 prot_AKU27702.1 [cytosol] -> H2O [cytosol] + ATP [cytosol] + 3 H+ [cytosol]
   Genes: IB49_09335 and IB49_09340 and IB49_09345 and IB49_09350 and IB49_09355 and IB49_09360 and IB49_09365 and IB49_09370 and IB49_09375 and IB49_16340 and IB49_00730

55. usage_prot_AKU25290.1
   prot_pool -> prot_AKU25290.1  (cytosol)
   Genes: IB49_00840

56. usage_prot_AKU25292.1
   prot_pool -> prot_AKU25292.1  (cytosol)
   Genes: IB49_00850

57. usage_prot_AKU25301.1
   prot_pool -> prot_AKU25301.1  (cytosol)
   Genes: IB49_00900

58. usage_prot_AKU25302.1
   prot_pool -> prot_AKU25302.1  (cytosol)
   Genes: IB49_00910

59. usage_prot_AKU25306.1
   prot_pool -> prot_AKU25306.1  (cytosol)
   Genes: IB49_00970

60. usage_prot_AKU25307.1
   prot_pool -> prot_AKU25307.1  (cytosol)
   Genes: IB49_00975

61. usage_prot_AKU25308.1
   prot_pool -> prot_AKU25308.1  (cytosol)
   Genes: IB49_00980

62. usage_prot_AKU25309.1
   prot_pool -> prot_AKU25309.1  (cytosol)
   Genes: IB49_00990

63. usage_prot_AKU25310.1
   prot_pool -> prot_AKU25310.1  (cytosol)
   Genes: IB49_00995

64. usage_prot_AKU25311.1
   prot_pool -> prot_AKU25311.1  (cytosol)
   Genes: IB49_01005

65. usage_prot_AKU25312.1
   prot_pool -> prot_AKU25312.1  (cytosol)
   Genes: IB49_01010

66. usage_prot_AKU25313.1
   prot_pool -> prot_AKU25313.1  (cytosol)
   Genes: IB49_01015

67. usage_prot_AKU25314.1
   prot_pool -> prot_AKU25314.1  (cytosol)
   Genes: IB49_01020

68. usage_prot_AKU25315.1
   prot_pool -> prot_AKU25315.1  (cytosol)
   Genes: IB49_01030

69. usage_prot_AKU25324.1
   prot_pool -> prot_AKU25324.1  (cytosol)
   Genes: IB49_01085

70. usage_prot_AKU25328.1
   prot_pool -> prot_AKU25328.1  (cytosol)
   Genes: IB49_01105

71. usage_prot_AKU25334.1
   prot_pool -> prot_AKU25334.1  (cytosol)
   Genes: IB49_01145

72. usage_prot_AKU25335.1
   prot_pool -> prot_AKU25335.1  (cytosol)
   Genes: IB49_01150

73. usage_prot_AKU25337.1
   prot_pool -> prot_AKU25337.1  (cytosol)
   Genes: IB49_01160

74. usage_prot_AKU25339.1
   prot_pool -> prot_AKU25339.1  (cytosol)
   Genes: IB49_01175

75. usage_prot_AKU25345.1
   prot_pool -> prot_AKU25345.1  (cytosol)
   Genes: IB49_01210

76. Phosphotransferase system Fructose
   Phosphoenolpyruvate [cytosol] + Fructose_e [extracellular] + 0.275091 prot_AKU25345.1 [cytosol] + 0.265787 prot_AKU27525.1 [cytosol] -> Pyruvate [cytosol] + D-Fructose 1-phosphate [cytosol]
   Genes: IB49_01210 and IB49_15255

77. pyruvate:pyruvate acetaldehydetransferase (decarboxylating);, EC 2.2.1.6
   2 Pyruvate + H+ + 0.00266211 prot_AKU25962.1 + 0.00875777 prot_AKU25963.1 -> CO2 + 2-Acetolactate  (cytosol)
   Genes: IB49_05185 and IB49_05180
   Note: Included by getKEGGModelForOrganism (using HMMs)

78. 2,3-Dihydroxy-3-methylbutanoate:NADP+ oxidoreductase (isomerizing), EC 1.1.1.86
   NADPH + H+ + 2-Acetolactate + 14.6968 prot_AKU25961.1 -> NADP+ + 2,3-Dihydroxy-3-methylbutanoate  (cytosol)
   Genes: IB49_05175
   Note: Included by getKEGGModelForOrganism (using HMMs)

79. 2,3-Dihydroxy-3-methylbutanoate hydro-lyase, EC 4.2.1.9
   2,3-Dihydroxy-3-methylbutanoate + 17.721 prot_AKU25466.1 -> H2O + 3-Methyl-2-oxobutanoic acid  (cytosol)
   Genes: IB49_02040
   Note: Included by getKEGGModelForOrganism (using HMMs)

80. 2,3-Dihydroxy-3-methylbutanoate:NADP+ oxidoreductase (isomerizing) (reversible), EC 1.1.1.86
   NADP+ + 2,3-Dihydroxy-3-methylbutanoate + 26.4529 prot_AKU25961.1 -> NADPH + H+ + 2-Acetolactate  (cytosol)
   Genes: IB49_05175
   Note: Included by getKEGGModelForOrganism (using HMMs)

81. pyruvate:NAD+ 2-oxidoreductase (CoA-acetylating);, EC 1.2.4.1, 1.8.1.4, 2.3.1.12
   NAD+ + CoA + Pyruvate + 0.0573375 prot_AKU25700.1 + 0.0460487 prot_AKU26498.1 + 0.0402799 prot_AKU27572.1 + 0.0526925 prot_AKU27573.1 + 0.0560727 prot_AKU27574.1 -> NADH + CO2 + Acetyl-CoA  (cytosol)
   Genes: IB49_08605 and IB49_15580 and IB49_15575 and IB49_03685 and IB49_15570
   Note: Included by getKEGGModelForOrganism (using HMMs)

82. alpha-ketoglutarate:CoA ligase
   Acetyl-CoA + 2-Oxoglutarate + 2.71352 prot_AKU25960.1 -> CoA + H+ + trans-Homoaconitate  (cytosol)
   Genes: IB49_05170
   Note: Included by getKEGGModelForOrganism (using HMMs)

83. Malate dehydrogenase (NADPH dependent) (reversible), EC 1.1.1.40
   NADPH + CO2 + Pyruvate + H+ + 0.471249 prot_AKU27946.1 -> NADP+ + (S)-Malate  (cytosol)
   Genes: IB49_18025

84. Malate dehydrogenase (NADPH dependent), EC 1.1.1.40
   NADP+ + (S)-Malate + 50.6074 prot_AKU27946.1 -> NADPH + CO2 + Pyruvate + H+  (cytosol)
   Genes: IB49_18025

85. Alanine transaminase (reversible), EC 2.6.1.2
   Pyruvate + L-Glutamate + 3.98703 prot_Pseudoprot12 -> 2-Oxoglutarate + L-Alanine  (cytosol)
   Genes: IB49_13625

86. Alanine transaminase, EC 2.6.1.2
   2-Oxoglutarate + L-Alanine + 11.4342 prot_Pseudoprot12 -> Pyruvate + L-Glutamate  (cytosol)
   Genes: IB49_13625

87. GlutoPreHeme
   ATP + NADPH + L-Glutamate + H+ + 30.6316 prot_AKU25949.1 -> NADP+ + Diphosphate + AMP + (S)-4-Amino-5-oxopentanoate  (cytosol)
   Genes: IB49_05115

88. dihydrofolate synthase, EC 6.3.2.17
   ATP + L-Glutamate + Dihydropteroate + 1.03785 prot_Pseudoprot11 -> ADP + Orthophosphate + Dihydrofolate  (cytosol)
   Genes: IB49_05065

89. 8-amino-3,8-dideoxy-D-manno-octulosonate:2-oxoglutarate aminotransferase (reversible), EC 2.6.1.109
   L-Glutamate + 8-Dehydro-3-deoxy-D-manno-octulosonate + 0.618255 prot_AKU26408.1 -> 2-Oxoglutarate + 8-Amino-3,8-dideoxy-D-manno-octulosonate  (cytosol)
   Genes: IB49_08005
   Note: Included by getKEGGModelForOrganism (using HMMs)

90. 2-Oxoglutarate dehydrogenase complex, EC 1.2.4.2, 1.8.1.4, 2.3.1.61
   NAD+ + CoA + 2-Oxoglutarate + 0.108509 prot_AKU27539.1 + 0.0461198 prot_AKU27540.1 -> NADH + CO2 + Succinyl-CoA  (cytosol)
   Genes: IB49_15390 and IB49_15580 and IB49_15395
   Note: Included by getKEGGModelForOrganism (using HMMs)

91. 8-amino-3,8-dideoxy-D-manno-octulosonate:2-oxoglutarate aminotransferase, EC 2.6.1.109
   2-Oxoglutarate + 8-Amino-3,8-dideoxy-D-manno-octulosonate + 13.2883 prot_AKU26408.1 -> L-Glutamate + 8-Dehydro-3-deoxy-D-manno-octulosonate  (cytosol)
   Genes: IB49_08005
   Note: Included by getKEGGModelForOrganism (using HMMs)

92. 3-aminobutanoyl-CoA:2-oxoglutarate aminotransferase (reversible), EC 2.6.1.111
   L-Glutamate + Acetoacetyl-CoA + 0.0876749 prot_AKU27175.1 -> 2-Oxoglutarate + 3-Aminobutanoyl-CoA  (cytosol)
   Genes: IB49_12975
   Note: Included by getKEGGModelForOrganism (using HMMs)

93. 3-aminobutanoyl-CoA:2-oxoglutarate aminotransferase, EC 2.6.1.111
   2-Oxoglutarate + 3-Aminobutanoyl-CoA + 1.01762 prot_AKU27175.1 -> L-Glutamate + Acetoacetyl-CoA  (cytosol)
   Genes: IB49_12975
   Note: Included by getKEGGModelForOrganism (using HMMs)

94. (S)-3-Hydroxybutanoyl-CoA:NADP+ oxidoreductase (reversible), EC 1.1.1.157
   NADPH + H+ + Acetoacetyl-CoA + 0.0380081 prot_AKU26653.1 -> NADP+ + 3-Hydroxybutanoyl-CoA  (cytosol)
   Genes: IB49_09530
   Note: Included by getKEGGModelForOrganism (using HMMs)

95. (S)-3-Hydroxybutanoyl-CoA:NADP+ oxidoreductase, EC 1.1.1.157
   NADP+ + 3-Hydroxybutanoyl-CoA + 0.0108464 prot_AKU26653.1 -> NADPH + H+ + Acetoacetyl-CoA  (cytosol)
   Genes: IB49_09530
   Note: Included by getKEGGModelForOrganism (using HMMs)

96. (S)-3-Hydroxybutanoyl-CoA:NADP+ oxidoreductase (reversible), EC 1.1.1.157
   NADPH + H+ + Acetoacetyl-CoA + 0.121245 prot_AKU27055.1 -> NADP+ + 3-Hydroxybutanoyl-CoA  (cytosol)
   Genes: IB49_12160
   Note: Included by getKEGGModelForOrganism (using HMMs)

97. (S)-3-Hydroxybutanoyl-CoA:NADP+ oxidoreductase, EC 1.1.1.157
   NADP+ + 3-Hydroxybutanoyl-CoA + 0.156121 prot_AKU27055.1 -> NADPH + H+ + Acetoacetyl-CoA  (cytosol)
   Genes: IB49_12160
   Note: Included by getKEGGModelForOrganism (using HMMs)

98. (reversible), EC 4.2.1.17
   3-Hydroxybutanoyl-CoA + 0.331753 prot_AKU25987.1 -> H2O + Crotonoyl-CoA  (cytosol)
   Genes: IB49_05315
   Note: Included by getKEGGModelForOrganism (using HMMs)

99. rxn03874, EC 4.2.1.17
   H2O + Crotonoyl-CoA + 1.62622 prot_AKU25987.1 -> 3-Hydroxybutanoyl-CoA  (cytosol)
   Genes: IB49_05315
   Note: Included by getKEGGModelForOrganism (using HMMs)

100. N-(4-oxoglutaryl)-L-cysteinylglycine amidohydrolase (reversible), EC 3.5.1.128
   2-Oxoglutarate + Cys-Gly + 0.04815 prot_AKU27486.1 -> H2O + N-(4-Oxoglutaryl)-L-cysteinylglycine  (cytosol)
   Genes: IB49_15035
   Note: Included by getKEGGModelForOrganism (using HMMs)

101. N-(4-oxoglutaryl)-L-cysteinylglycine amidohydrolase, EC 3.5.1.128
   H2O + N-(4-Oxoglutaryl)-L-cysteinylglycine + 0.214284 prot_AKU27486.1 -> 2-Oxoglutarate + Cys-Gly  (cytosol)
   Genes: IB49_15035
   Note: Included by getKEGGModelForOrganism (using HMMs)

102. N-Acetylmuramoyl-Ala amidohydrolase (reversible), EC 3.5.1.28
   L-Alanine + N-Acetylmuramate + 4.67684 prot_AKU26396.1 -> H2O + N-Acetylmuramoyl-Ala  (cytosol)
   Genes: IB49_07930
   Note: Included by getKEGGModelForOrganism (using HMMs)

103. N-Acetylmuramoyl-Ala amidohydrolase, EC 3.5.1.28
   H2O + N-Acetylmuramoyl-Ala + 98.0897 prot_AKU26396.1 -> L-Alanine + N-Acetylmuramate  (cytosol)
   Genes: IB49_07930
   Note: Included by getKEGGModelForOrganism (using HMMs)

104. N-Acetylmuramoyl-Ala amidohydrolase (reversible), EC 3.5.1.28
   L-Alanine + N-Acetylmuramate + 0.0636079 prot_AKU27514.1 -> H2O + N-Acetylmuramoyl-Ala  (cytosol)
   Genes: IB49_15195
   Note: Included by getKEGGModelForOrganism (using HMMs)

105. N-Acetylmuramoyl-Ala amidohydrolase, EC 3.5.1.28
   H2O + N-Acetylmuramoyl-Ala + 0.0275818 prot_AKU27514.1 -> L-Alanine + N-Acetylmuramate  (cytosol)
   Genes: IB49_15195
   Note: Included by getKEGGModelForOrganism (using HMMs)

106. N-Acetylmuramoyl-Ala amidohydrolase (reversible), EC 3.5.1.28
   L-Alanine + N-Acetylmuramate + 0.430162 prot_AKU26888.1 -> H2O + N-Acetylmuramoyl-Ala  (cytosol)
   Genes: IB49_11010
   Note: Included by getKEGGModelForOrganism (using HMMs)

107. N-Acetylmuramoyl-Ala amidohydrolase, EC 3.5.1.28
   H2O + N-Acetylmuramoyl-Ala + 9.19022e-05 prot_AKU26888.1 -> L-Alanine + N-Acetylmuramate  (cytosol)
   Genes: IB49_11010
   Note: Included by getKEGGModelForOrganism (using HMMs)

108. N-Acetylmuramoyl-Ala amidohydrolase (reversible), EC 3.5.1.28
   L-Alanine + N-Acetylmuramate + 0.0175237 prot_AKU27080.1 -> H2O + N-Acetylmuramoyl-Ala  (cytosol)
   Genes: IB49_12310
   Note: Included by getKEGGModelForOrganism (using HMMs)

109. N-Acetylmuramoyl-Ala amidohydrolase, EC 3.5.1.28
   H2O + N-Acetylmuramoyl-Ala + 0.281853 prot_AKU27080.1 -> L-Alanine + N-Acetylmuramate  (cytosol)
   Genes: IB49_12310
   Note: Included by getKEGGModelForOrganism (using HMMs)

110. N-Acetylmuramoyl-Ala amidohydrolase (reversible), EC 3.5.1.28
   L-Alanine + N-Acetylmuramate + 0.190918 prot_AKU26674.1 -> H2O + N-Acetylmuramoyl-Ala  (cytosol)
   Genes: IB49_09665
   Note: Included by getKEGGModelForOrganism (using HMMs)

111. N-Acetylmuramoyl-Ala amidohydrolase, EC 3.5.1.28
   H2O + N-Acetylmuramoyl-Ala + 1.30585 prot_AKU26674.1 -> L-Alanine + N-Acetylmuramate  (cytosol)
   Genes: IB49_09665
   Note: Included by getKEGGModelForOrganism (using HMMs)

112. Phosphotransferase system Mannose
   Phosphoenolpyruvate [cytosol] + Mannose_e [extracellular] + 6.03813 prot_AKU25345.1 [cytosol] + 5.83393 prot_AKU27525.1 [cytosol] -> Pyruvate [cytosol] + D-Mannose 6-phosphate [cytosol]
   Genes: IB49_01210 and IB49_15255

113. mannose-6-phosphate isomerase, EC 5.3.1.8
   D-Mannose 6-phosphate + 0.121777 prot_AKU26716.1 -> D-Fructose 6-phosphate  (cytosol)
   Genes: IB49_09935

114. D-mannitol-1-phosphate:NAD+ 5-oxidoreductase (reversible)
   NADH + H+ + D-Fructose 6-phosphate + 0.50974 prot_AKU25418.1 -> NAD+ + 1-O-phosphonato-D-mannitol  (cytosol)
   Genes: IB49_01720

115. D-mannitol-1-phosphate:NAD+ 5-oxidoreductase
   NAD+ + 1-O-phosphonato-D-mannitol + 2.67406 prot_AKU25418.1 -> NADH + H+ + D-Fructose 6-phosphate  (cytosol)
   Genes: IB49_01720

116. fructokinase (reversible)
   ADP + D-Fructose 6-phosphate + 0.037929 prot_AKU26468.1 -> ATP + D-Fructose  (cytosol)
   Genes: IB49_08420

117. fructokinase
   ATP + D-Fructose + 0.0105008 prot_AKU26468.1 -> ADP + D-Fructose 6-phosphate  (cytosol)
   Genes: IB49_08420

118. mannose-6-phosphate isomerase (reversible), EC 5.3.1.8
   D-Fructose 6-phosphate + 1.14806 prot_AKU26716.1 -> D-Mannose 6-phosphate  (cytosol)
   Genes: IB49_09935

119. (reversible)
   D-Fructose 6-phosphate + D-Erythrose 4-phosphate + 5.95981 prot_AKU26643.1 -> D-Glyceraldehyde 3-phosphate + Sedoheptulose 7-phosphate  (cytosol)
   Genes: IB49_09480

120. Sedoheptulose-7-phosphate:D-glyceraldehyde-3-phosphate
   D-Glyceraldehyde 3-phosphate + Sedoheptulose 7-phosphate + 0.271284 prot_AKU26643.1 -> D-Fructose 6-phosphate + D-Erythrose 4-phosphate  (cytosol)
   Genes: IB49_09480

121. usage_prot_AKU25346.1
   prot_pool -> prot_AKU25346.1  (cytosol)
   Genes: IB49_01215

122. usage_prot_AKU25361.1
   prot_pool -> prot_AKU25361.1  (cytosol)
   Genes: IB49_01330

123. usage_prot_AKU25364.1
   prot_pool -> prot_AKU25364.1  (cytosol)
   Genes: IB49_01350

124. usage_prot_AKU25365.1
   prot_pool -> prot_AKU25365.1  (cytosol)
   Genes: IB49_01360

125. usage_prot_AKU25366.1
   prot_pool -> prot_AKU25366.1  (cytosol)
   Genes: IB49_01370

126. ATP:(S)-4,5-dihydroxypentane-2,3-dione 5-phosphotransferase, EC 2.7.1.189
   ATP + (S)-4,5-Dihydroxypentane-2,3-dione + 2.29034 prot_AKU25366.1 -> ADP + (4S)-4-Hydroxy-5-phosphooxypentane-2,3-dione  (cytosol)
   Genes: IB49_01370
   Note: Included by getKEGGModelForOrganism (using HMMs)

127. ATP:(S)-4,5-dihydroxypentane-2,3-dione 5-phosphotransferase (reversible), EC 2.7.1.189
   ADP + (4S)-4-Hydroxy-5-phosphooxypentane-2,3-dione + 0.000131114 prot_AKU25366.1 -> ATP + (S)-4,5-Dihydroxypentane-2,3-dione  (cytosol)
   Genes: IB49_01370
   Note: Included by getKEGGModelForOrganism (using HMMs)

128. ATP:erythritol 1-phosphotransferase, EC 2.7.1.215
   ATP + Erythritol + 0.613897 prot_AKU25366.1 -> ADP + D-Erythritol 1-phosphate  (cytosol)
   Genes: IB49_01370
   Note: Included by getKEGGModelForOrganism (using HMMs)

129. ATP:erythritol 1-phosphotransferase (reversible), EC 2.7.1.215
   ADP + D-Erythritol 1-phosphate + 0.0346286 prot_AKU25366.1 -> ATP + Erythritol  (cytosol)
   Genes: IB49_01370
   Note: Included by getKEGGModelForOrganism (using HMMs)

130. usage_prot_AKU25367.1
   prot_pool -> prot_AKU25367.1  (cytosol)
   Genes: IB49_01375

131. usage_prot_AKU25368.1
   prot_pool -> prot_AKU25368.1  (cytosol)
   Genes: IB49_01380

132. usage_prot_AKU25369.1
   prot_pool -> prot_AKU25369.1  (cytosol)
   Genes: IB49_01385

133. usage_prot_AKU25370.1
   prot_pool -> prot_AKU25370.1  (cytosol)
   Genes: IB49_01390

134. Xylose_import
   2 H2O [cytosol] + 2 ATP [cytosol] + Xylose_e [extracellular] + 0.000223186 prot_AKU25370.1 [cytosol] + 0.000209627 prot_AKU25372.1 [cytosol] -> 2 ADP [cytosol] + 2 Orthophosphate [cytosol] + 2 H+ [cytosol] + D-Xylose [cytosol]
   Genes: IB49_01410 and IB49_01390

135. usage_prot_AKU25372.1
   prot_pool -> prot_AKU25372.1  (cytosol)
   Genes: IB49_01410

136. usage_prot_AKU25376.1
   prot_pool -> prot_AKU25376.1  (cytosol)
   Genes: IB49_01445

137. usage_prot_AKU25377.1
   prot_pool -> prot_AKU25377.1  (cytosol)
   Genes: IB49_01455

138. usage_prot_AKU25380.1
   prot_pool -> prot_AKU25380.1  (cytosol)
   Genes: IB49_01480

139. usage_prot_AKU25388.1
   prot_pool -> prot_AKU25388.1  (cytosol)
   Genes: IB49_01525

140. usage_prot_AKU25389.1
   prot_pool -> prot_AKU25389.1  (cytosol)
   Genes: IB49_01530

141. usage_prot_AKU25390.1
   prot_pool -> prot_AKU25390.1  (cytosol)
   Genes: IB49_01535

142. usage_prot_AKU25403.1
   prot_pool -> prot_AKU25403.1  (cytosol)
   Genes: IB49_01615

143. usage_prot_AKU25407.1
   prot_pool -> prot_AKU25407.1  (cytosol)
   Genes: IB49_01635

144. usage_prot_AKU25408.1
   prot_pool -> prot_AKU25408.1  (cytosol)
   Genes: IB49_01640

145. usage_prot_AKU25409.1
   prot_pool -> prot_AKU25409.1  (cytosol)
   Genes: IB49_01645

146. usage_prot_AKU25410.1
   prot_pool -> prot_AKU25410.1  (cytosol)
   Genes: IB49_01650

147. usage_prot_AKU25418.1
   prot_pool -> prot_AKU25418.1  (cytosol)
   Genes: IB49_01720

148. usage_prot_AKU25419.1
   prot_pool -> prot_AKU25419.1  (cytosol)
   Genes: IB49_01725

149. Mannitol import PTS
   Phosphoenolpyruvate [cytosol] + Mannitol [extracellular] + 0.0188299 prot_AKU25419.1 [cytosol] + 0.0624852 prot_AKU25421.1 [cytosol] -> Pyruvate [cytosol] + 1-O-phosphonato-D-mannitol [cytosol]
   Genes: IB49_01725 and IB49_01740

150. usage_prot_AKU25421.1
   prot_pool -> prot_AKU25421.1  (cytosol)
   Genes: IB49_01740

151. usage_prot_AKU25424.1
   prot_pool -> prot_AKU25424.1  (cytosol)
   Genes: IB49_01755

152. usage_prot_AKU25426.1
   prot_pool -> prot_AKU25426.1  (cytosol)
   Genes: IB49_01765

153. usage_prot_AKU25428.1
   prot_pool -> prot_AKU25428.1  (cytosol)
   Genes: IB49_01780

154. usage_prot_AKU25430.1
   prot_pool -> prot_AKU25430.1  (cytosol)
   Genes: IB49_01790

155. PTS_Suc
   Phosphoenolpyruvate [cytosol] + Sucrose [extracellular] + 7.31067 prot_AKU25430.1 [cytosol] -> Pyruvate [cytosol] + Sucrose 6-phosphate [cytosol]
   Genes: IB49_01790

156. usage_prot_AKU25431.1
   prot_pool -> prot_AKU25431.1  (cytosol)
   Genes: IB49_01795

157. usage_prot_AKU25442.1
   prot_pool -> prot_AKU25442.1  (cytosol)
   Genes: IB49_01860

158. usage_prot_AKU25445.1
   prot_pool -> prot_AKU25445.1  (cytosol)
   Genes: IB49_01875

159. usage_prot_AKU25456.1
   prot_pool -> prot_AKU25456.1  (cytosol)
   Genes: IB49_01970

160. Glycerol3P_import
   2 H2O [cytosol] + 2 ATP [cytosol] + sn-Glycerol 3-phosphate_e [extracellular] + 0.0038117 prot_AKU25456.1 [cytosol] + 0.00271797 prot_AKU25458.1 [cytosol] + 0.00322549 prot_AKU25459.1 [cytosol] -> 2 ADP [cytosol] + 2 Orthophosphate [cytosol] + 2 H+ [cytosol] + sn-Glycerol 3-phosphate [cytosol]
   Genes: IB49_01970 and IB49_01980 and IB49_01985

161. Cell membrane pseudoreaction
   1.93 sn-Glycerol 3-phosphate + 2.78 Hexadecanoic acid + 1.02 ocdca + 0.06 Myristic acid -> 3.86 H2O + 1.272 Cellmembrane  (cytosol)

162. usage_prot_AKU25458.1
   prot_pool -> prot_AKU25458.1  (cytosol)
   Genes: IB49_01980

163. usage_prot_AKU25459.1
   prot_pool -> prot_AKU25459.1  (cytosol)
   Genes: IB49_01985

164. usage_prot_AKU25466.1
   prot_pool -> prot_AKU25466.1  (cytosol)
   Genes: IB49_02040

165. usage_prot_AKU25467.1
   prot_pool -> prot_AKU25467.1  (cytosol)
   Genes: IB49_02045

166. usage_prot_AKU25468.1
   prot_pool -> prot_AKU25468.1  (cytosol)
   Genes: IB49_02050

167. usage_prot_AKU25472.1
   prot_pool -> prot_AKU25472.1  (cytosol)
   Genes: IB49_02075

168. usage_prot_AKU25473.1
   prot_pool -> prot_AKU25473.1  (cytosol)
   Genes: IB49_02095

169. usage_prot_AKU25487.1
   prot_pool -> prot_AKU25487.1  (cytosol)
   Genes: IB49_02190

170. usage_prot_AKU25488.1
   prot_pool -> prot_AKU25488.1  (cytosol)
   Genes: IB49_02195

171. usage_prot_AKU25489.1
   prot_pool -> prot_AKU25489.1  (cytosol)
   Genes: IB49_02200

172. D-glucose-6-phosphate:NADP+ 1-oxidoreductase, EC 1.1.1.49, 1.1.1.363
   NADP+ + D-Glucose 6-phosphate + 0.00024082 prot_AKU25489.1 -> NADPH + H+ + D-Glucono-1,5-lactone 6-phosphate  (cytosol)
   Genes: IB49_02200
   Note: Included by getKEGGModelForOrganism (using HMMs)

173. usage_prot_AKU25490.1
   prot_pool -> prot_AKU25490.1  (cytosol)
   Genes: IB49_02205

174. usage_prot_AKU25495.1
   prot_pool -> prot_AKU25495.1  (cytosol)
   Genes: IB49_02235

175. usage_prot_AKU25496.1
   prot_pool -> prot_AKU25496.1  (cytosol)
   Genes: IB49_02240

176. usage_prot_AKU25497.1
   prot_pool -> prot_AKU25497.1  (cytosol)
   Genes: IB49_02250

177. usage_prot_AKU25504.1
   prot_pool -> prot_AKU25504.1  (cytosol)
   Genes: IB49_02295

178. usage_prot_AKU25508.1
   prot_pool -> prot_AKU25508.1  (cytosol)
   Genes: IB49_02335

179. usage_prot_AKU25512.1
   prot_pool -> prot_AKU25512.1  (cytosol)
   Genes: IB49_02360

180. usage_prot_AKU25528.1
   prot_pool -> prot_AKU25528.1  (cytosol)
   Genes: IB49_02500

181. usage_prot_AKU25529.1
   prot_pool -> prot_AKU25529.1  (cytosol)
   Genes: IB49_02510

182. usage_prot_AKU25531.1
   prot_pool -> prot_AKU25531.1  (cytosol)
   Genes: IB49_02535

183. usage_prot_AKU25544.1
   prot_pool -> prot_AKU25544.1  (cytosol)
   Genes: IB49_02630

184. usage_prot_AKU25546.1
   prot_pool -> prot_AKU25546.1  (cytosol)
   Genes: IB49_02650

185. usage_prot_AKU25547.1
   prot_pool -> prot_AKU25547.1  (cytosol)
   Genes: IB49_02655

186. usage_prot_AKU25548.1
   prot_pool -> prot_AKU25548.1  (cytosol)
   Genes: IB49_02660

187. usage_prot_AKU25549.1
   prot_pool -> prot_AKU25549.1  (cytosol)
   Genes: IB49_02665

188. usage_prot_AKU25552.1
   prot_pool -> prot_AKU25552.1  (cytosol)
   Genes: IB49_02685

189. usage_prot_AKU25553.1
   prot_pool -> prot_AKU25553.1  (cytosol)
   Genes: IB49_02690

190. usage_prot_AKU25557.1
   prot_pool -> prot_AKU25557.1  (cytosol)
   Genes: IB49_02755

191. usage_prot_AKU25558.1
   prot_pool -> prot_AKU25558.1  (cytosol)
   Genes: IB49_02760

192. usage_prot_AKU25559.1
   prot_pool -> prot_AKU25559.1  (cytosol)
   Genes: IB49_02770

193. usage_prot_AKU25560.1
   prot_pool -> prot_AKU25560.1  (cytosol)
   Genes: IB49_02775

194. usage_prot_AKU25561.1
   prot_pool -> prot_AKU25561.1  (cytosol)
   Genes: IB49_02785

195. usage_prot_AKU25562.1
   prot_pool -> prot_AKU25562.1  (cytosol)
   Genes: IB49_02790

196. usage_prot_AKU25563.1
   prot_pool -> prot_AKU25563.1  (cytosol)
   Genes: IB49_02800

197. usage_prot_AKU25564.1
   prot_pool -> prot_AKU25564.1  (cytosol)
   Genes: IB49_02805

198. usage_prot_AKU25565.1
   prot_pool -> prot_AKU25565.1  (cytosol)
   Genes: IB49_02810

199. usage_prot_AKU25567.1
   prot_pool -> prot_AKU25567.1  (cytosol)
   Genes: IB49_02820

200. usage_prot_AKU25568.1
   prot_pool -> prot_AKU25568.1  (cytosol)
   Genes: IB49_02825

201. (E)-octaprenyl-diphosphate:isopentenyl-diphosphate octaprenyltranstransferase, EC 2.5.1.84, 2.5.1.85
   Isopentenyl diphosphate + all-trans-Octaprenyl diphosphate + 0.0273811 prot_AKU25568.1 -> Diphosphate + all-trans-Nonaprenyl diphosphate  (cytosol)
   Genes: IB49_02825
   Note: Included by getKEGGModelForOrganism (using HMMs)

202. usage_prot_AKU25569.1
   prot_pool -> prot_AKU25569.1  (cytosol)
   Genes: IB49_02830

203. usage_prot_AKU25570.1
   prot_pool -> prot_AKU25570.1  (cytosol)
   Genes: IB49_02835

204. usage_prot_AKU25572.1
   prot_pool -> prot_AKU25572.1  (cytosol)
   Genes: IB49_02845

205. 2-amino-4-hydroxy-6-(erythro-1,2,3-trihydroxypropyl) dihydropteridine triphosphate hydrolase, EC 3.5.4.16
   2,5-Diamino-6-(5-triphosphoryl-3,4-trihydroxy-2-oxopentyl)-amino-4-oxopyrimidine + 0.00774052 prot_AKU25572.1 -> H2O + 7,8-Dihydroneopterin 3-triphosphate  (cytosol)
   Genes: IB49_02845

206. alkaline phosphatase, EC 3.1.3.1
   3 H2O + 7,8-Dihydroneopterin 3-triphosphate + 0.0494443 prot_AKU26001.1 -> 3 Orthophosphate + 7,8-Dihydroneopterin  (cytosol)
   Genes: IB49_05390

207. 2,5-diaminopyrimidine nucleoside triphosphate mutase, EC 3.5.4.16
   2,5-Diaminopyrimidine nucleoside triphosphate + 0.000286588 prot_AKU25572.1 -> 2,5-Diamino-6-(5-triphosphoryl-3,4-trihydroxy-2-oxopentyl)-amino-4-oxopyrimidine  (cytosol)
   Genes: IB49_02845

208. 2,5-diaminopyrimidine nucleoside triphosphate mutase (reversible), EC 3.5.4.16
   2,5-Diamino-6-(5-triphosphoryl-3,4-trihydroxy-2-oxopentyl)-amino-4-oxopyrimidine + 0.000610807 prot_AKU25572.1 -> 2,5-Diaminopyrimidine nucleoside triphosphate  (cytosol)
   Genes: IB49_02845

209. usage_prot_AKU25576.1
   prot_pool -> prot_AKU25576.1  (cytosol)
   Genes: IB49_02870

210. usage_prot_AKU25583.1
   prot_pool -> prot_AKU25583.1  (cytosol)
   Genes: IB49_02910

211. usage_prot_AKU25586.1
   prot_pool -> prot_AKU25586.1  (cytosol)
   Genes: IB49_02950

212. usage_prot_AKU25587.1
   prot_pool -> prot_AKU25587.1  (cytosol)
   Genes: IB49_02960

213. usage_prot_AKU25597.1
   prot_pool -> prot_AKU25597.1  (cytosol)
   Genes: IB49_03015

214. Pyrophosphate phosphohydrolase
   H2O + Diphosphate + 0.0369134 prot_AKU25597.1 -> 2 Orthophosphate + H+  (cytosol)
   Genes: IB49_03015

215. Triphosphate phosphohydrolase
   H2O + Triphosphate + 6.69175 prot_AKU25597.1 -> Orthophosphate + Diphosphate  (cytosol)
   Genes: IB49_03015

216. usage_prot_AKU25598.1
   prot_pool -> prot_AKU25598.1  (cytosol)
   Genes: IB49_03020

217. usage_prot_AKU25599.1
   prot_pool -> prot_AKU25599.1  (cytosol)
   Genes: IB49_03025

218. usage_prot_AKU25604.1
   prot_pool -> prot_AKU25604.1  (cytosol)
   Genes: IB49_03055

219. usage_prot_AKU25606.1
   prot_pool -> prot_AKU25606.1  (cytosol)
   Genes: IB49_03065

220. usage_prot_AKU25607.1
   prot_pool -> prot_AKU25607.1  (cytosol)
   Genes: IB49_03070

221. adenosylcobinamide-GDP:alpha-ribazole adenosylcobinamide-phosphotransferase, EC 2.7.8.26
   N1-(5-Phospho-alpha-D-ribosyl)-5,6-dimethylbenzimidazole + Adenosine-GDP-cobinamide + 0.0691141 prot_AKU25607.1 -> H+ + GMP + Adenosylcobalamin 5'-phosphate  (cytosol)
   Genes: IB49_03070
   Note: Included by getKEGGModelForOrganism (using HMMs)

222. adenosylcobinamide-GDP:alpha-ribazole adenosylcobinamide-phosphotransferase (reversible), EC 2.7.8.26
   H+ + GMP + Adenosylcobalamin 5'-phosphate + 0.00011686 prot_AKU25607.1 -> N1-(5-Phospho-alpha-D-ribosyl)-5,6-dimethylbenzimidazole + Adenosine-GDP-cobinamide  (cytosol)
   Genes: IB49_03070
   Note: Included by getKEGGModelForOrganism (using HMMs)

223. usage_prot_AKU25609.1
   prot_pool -> prot_AKU25609.1  (cytosol)
   Genes: IB49_03080

224. usage_prot_AKU25610.1
   prot_pool -> prot_AKU25610.1  (cytosol)
   Genes: IB49_03085

225. usage_prot_AKU25617.1
   prot_pool -> prot_AKU25617.1  (cytosol)
   Genes: IB49_03125

226. usage_prot_AKU25622.1
   prot_pool -> prot_AKU25622.1  (cytosol)
   Genes: IB49_03165

227. usage_prot_AKU25623.1
   prot_pool -> prot_AKU25623.1  (cytosol)
   Genes: IB49_03170

228. usage_prot_AKU25634.1
   prot_pool -> prot_AKU25634.1  (cytosol)
   Genes: IB49_03260

229. usage_prot_AKU25635.1
   prot_pool -> prot_AKU25635.1  (cytosol)
   Genes: IB49_03265

230. usage_prot_AKU25636.1
   prot_pool -> prot_AKU25636.1  (cytosol)
   Genes: IB49_03270

231. usage_prot_AKU25637.1
   prot_pool -> prot_AKU25637.1  (cytosol)
   Genes: IB49_03275

232. usage_prot_AKU25641.1
   prot_pool -> prot_AKU25641.1  (cytosol)
   Genes: IB49_03300

233. usage_prot_AKU25653.1
   prot_pool -> prot_AKU25653.1  (cytosol)
   Genes: IB49_03360

234. usage_prot_AKU25654.1
   prot_pool -> prot_AKU25654.1  (cytosol)
   Genes: IB49_03365

235. usage_prot_AKU25655.1
   prot_pool -> prot_AKU25655.1  (cytosol)
   Genes: IB49_03370

236. usage_prot_AKU25659.1
   prot_pool -> prot_AKU25659.1  (cytosol)
   Genes: IB49_03400

237. usage_prot_AKU25668.1
   prot_pool -> prot_AKU25668.1  (cytosol)
   Genes: IB49_03455

238. usage_prot_AKU25669.1
   prot_pool -> prot_AKU25669.1  (cytosol)
   Genes: IB49_03465

239. usage_prot_AKU25671.1
   prot_pool -> prot_AKU25671.1  (cytosol)
   Genes: IB49_03475

240. D-glucose-6-phosphate:NADP+ 1-oxidoreductase, EC 1.1.1.49, 1.1.1.363
   NADP+ + D-Glucose 6-phosphate + 0.00854718 prot_AKU25671.1 -> NADPH + H+ + D-Glucono-1,5-lactone 6-phosphate  (cytosol)
   Genes: IB49_03475
   Note: Included by getKEGGModelForOrganism (using HMMs)

241. usage_prot_AKU25675.1
   prot_pool -> prot_AKU25675.1  (cytosol)
   Genes: IB49_03505

242. usage_prot_AKU25680.1
   prot_pool -> prot_AKU25680.1  (cytosol)
   Genes: IB49_03530

243. usage_prot_AKU25681.1
   prot_pool -> prot_AKU25681.1  (cytosol)
   Genes: IB49_03535

244. usage_prot_AKU25690.1
   prot_pool -> prot_AKU25690.1  (cytosol)
   Genes: IB49_03630

245. usage_prot_AKU25691.1
   prot_pool -> prot_AKU25691.1  (cytosol)
   Genes: IB49_03635

246. usage_prot_AKU25698.1
   prot_pool -> prot_AKU25698.1  (cytosol)
   Genes: IB49_03675

247. usage_prot_AKU25699.1
   prot_pool -> prot_AKU25699.1  (cytosol)
   Genes: IB49_03680